AGORA2 Salmonella enterica subsp enterica serovar Hadar str 2011K 0112: Cell wall biosynthesis
Organism: Salmonella enterica subsp enterica serovar Hadar str 2011K 0112
38 reactions and 40 genes.

- CMP + 2 proton + Plasmenylethanolamine <=> 1-Alkenyl-2-acylglycerol + CDP-ethanolamine(1-) in the cytosol. R07384, encoded by B388_RS0100635 or WP_000964138.1.
- Ethanolamine => Acetaldehyde + Ammonium in the cytosol. Ethanolamine ammonia-lyase (EC 4.3.1.7), encoded by (WP_000769990.1 or B388_RS0119195) or (B388_RS0119190 or WP_000372354.1) or (B388_RS0108785 or WP_000423763.1).
- Ethanolamine + hydrogenphosphate => (2-Aminoethyl)phosphonate + Hydrogen peroxide in the cytosol. Ethanolamine phosphorylase (EC 4.99.1.-), encoded by B388_RS0121455 or B388_RS0113345.
- Acetyl-CoA + D-Glucosamine 1-phosphate => N-Acetyl-D-glucosamine 1-phosphate + Coenzyme A + proton in the cytosol. glucosamine-1-phosphate N-acetyltransferase (EC 2.3.1.157), encoded by 1212559.4.4251_5_4.peg.
- ATP + Ammonium + Undecaprenyl-diphospho-N-acetylmuramoyl-(N-acetylglucosamine)-L-alanyl-D-glutamyl-L-lysyl-D-alanyl-D-alanine => ADP + proton + hydrogenphosphate + Undecaprenyl-diphospho-N-acetylmuramoyl-(N-acetylglucosamine)-L-alanyl-D-glutaminyl-L-lysyl-D-alanyl-D-alanine in the cytosol. glutamine synthetase (uaaAgld) (EC 6.3.1.2), encoded by B388_RS0116105.
- Glycerol 3-phosphate + fa6coa,Iso-C16:0 CoA Isohexadecanoyl-CoA <=> 1-hexadecanoyl-sn-glycerol 3-phosphate + Coenzyme A in the cytosol. Hexadecanoyl(palmitoyl)-glycerol-3-phosphate O-acyltransferase, encoded by (B388_RS0120040 or WP_001272784.1) or (B388_RS0107010 and B388_RS0108985).
- D-Glucosamine 1-phosphate <=> D-Glucosamine 6-phosphate in the cytosol. phosphoglucosamine mutase (EC 5.4.2.10), encoded by 1212559.4.1511_3.peg.
- Glycerol 3-phosphate + Stearoyl-CoA (n-C18:0CoA) => 1-octadecanoyl-sn-glycerol 3-phosphate + Coenzyme A in the cytosol. Stearoyl-glycerol-3-phosphate O-acyltransferase, encoded by (WP_001272784.1 or B388_RS0120040) or (B388_RS0107010 and B388_RS0108985).
- Glycerol 3-phosphate + Tetradecanoyl-CoA (n-C14:0CoA) <=> 1-tetradecanoyl-sn-glycerol 3-phosphate + Coenzyme A in the cytosol. Tetradecanoyl-CoA(myristoyl)-glycerol-3-phosphate O-acyltransferase, encoded by (WP_001272784.1 or B388_RS0120040) or (B388_RS0108985 and B388_RS0107010).
- dTDP-4-dehydro-6-deoxy-alpha-D-glucose(2-) + L-glutamate => 2-Oxoglutarate + dTDP-4-amino-4,6-dideoxy-D-galactose in the cytosol. dTDP-4-amino-4,6-dideoxy-D-glucose transaminase (EC 2.6.1.59), encoded by B388_RS0119760.
- Acetyl-CoA + dTDP-4-amino-4,6-dideoxy-D-galactose => Coenzyme A + dTDP-4-acetamido-4,6-dideoxy-D-galactose + proton in the cytosol. dTDP-4-amino-4,6-dideoxy-D-glucose acetyltransferase (EC 2.3.1.210), encoded by B388_RS0119765.
- dTDP-4-dehydro-6-deoxy-alpha-D-glucose(2-) => dTDP-4-dehydro-6-deoxy-L-mannose(2-) in the cytosol. DTDP-4-Dehydrorhamnose 3, 5-Epimerase (EC 5.1.3.13), encoded by B388_RS0113700 or WP_001533109.1.
- Myristoyllipoteichoic acid (n=24), linked, unsubstituted + 24 UDP-N-acetyl-alpha-D-glucosamine(2-) <=> 24 proton + Myristoyllipoteichoic acid (n=24), linked, N-acetyl-D-glucosamine + 24 UDP in the cytosol. myristoyl-lipoteichoic acid synthesis (n=24), linked, N-acetylglucosamine substituted (EC 2.7.8.-), encoded by B388_RS0119795.
- Palmitoyllipoteichoic acid (n=24), linked, unsubstituted + 24 UDP-N-acetyl-alpha-D-glucosamine(2-) <=> 24 proton + Palmitoyllipoteichoic acid (n=24), linked, N-acetyl-D-glucosamine + 24 UDP in the cytosol. palmitoyl-lipoteichoic acid synthesis (n=24), linked, N-acetylglucosamine substituted (EC 2.7.8.-), encoded by B388_RS0119795.
- Stearoyllipoteichoic acid (n=24), linked, unsubstituted + 24 UDP-N-acetyl-alpha-D-glucosamine(2-) <=> 24 proton + Stearoyllipoteichoic acid (n=24), linked, N-acetyl-D-glucosamine + 24 UDP in the cytosol. stearoyl-lipoteichoic acid synthesis (n=24), linked, N-acetylglucosamine substituted (EC 2.7.8.-), encoded by B388_RS0119795.
- Anteisopentadecanoyllipoteichoic acid (n=24), linked, unsubstituted + 24 UDP-N-acetyl-alpha-D-glucosamine(2-) <=> Anteisopentadecanoyllipoteichoic acid (n=24), linked, N-acetyl-D-glucosamine + 24 proton + 24 UDP in the cytosol. anteisopentadecanoyl-lipoteichoic acid synthesis (n=24), linked, N-acetylglucosamine substituted (EC 2.7.8.-), encoded by B388_RS0119795.
- Anteisoheptadecanoyllipoteichoic acid (n=24), linked, unsubstituted + 24 UDP-N-acetyl-alpha-D-glucosamine(2-) <=> Anteisoheptadecanoyllipoteichoic acid (n=24), linked, N-acetyl-D-glucosamine + 24 proton + 24 UDP in the cytosol. anteisoheptadecanoyl-lipoteichoic acid synthesis (n=24), linked, N-acetylglucosamine substituted (EC 2.7.8.-), encoded by B388_RS0119795.
- Isotetradecanoyllipoteichoic acid (n=24), linked, unsubstituted + 24 UDP-N-acetyl-alpha-D-glucosamine(2-) <=> 24 proton + Isotetradecanoyllipoteichoic acid (n=24), linked, N-acetyl-D-glucosamine + 24 UDP in the cytosol. isotetradecanoyl-lipoteichoic acid synthesis (n=24), linked, N-acetylglucosamine substituted (EC 2.7.8.-), encoded by B388_RS0119795.
- Isopentadecanoyllipoteichoic acid (n=24), linked, unsubstituted + 24 UDP-N-acetyl-alpha-D-glucosamine(2-) <=> 24 proton + Isopentadecanoyllipoteichoic acid (n=24), linked, N-acetyl-D-glucosamine + 24 UDP in the cytosol. isopentadecanoyl-lipoteichoic acid synthesis (n=24), linked, N-acetylglucosamine substituted (EC 2.7.8.-), encoded by B388_RS0119795.
- Isohexadecanoyllipoteichoic acid (n=24), linked, unsubstituted + 24 UDP-N-acetyl-alpha-D-glucosamine(2-) <=> 24 proton + Isohexadecanoyllipoteichoic acid (n=24), linked, N-acetyl-D-glucosamine + 24 UDP in the cytosol. isohexadecanoyl-lipoteichoic acid synthesis (n=24), linked, N-acetylglucosamine substituted (EC 2.7.8.-), encoded by B388_RS0119795.
- Isoheptadecanoyllipoteichoic acid (n=24), linked, unsubstituted + 24 UDP-N-acetyl-alpha-D-glucosamine(2-) <=> 24 proton + Isoheptadecanoyllipoteichoic acid (n=24), linked, N-acetyl-D-glucosamine + 24 UDP in the cytosol. isoheptadecanoyl-lipoteichoic acid synthesis (n=24), linked, N-acetylglucosamine substituted (EC 2.7.8.-), encoded by B388_RS0119795.
- proton + Nicotinamide adenine dinucleotide phosphate - reduced + UDP-N-acetyl-3-O-(1-carboxyvinyl)-D-glucosamine => Nicotinamide adenine dinucleotide phosphate + UDP-N-acetylmuramate in the cytosol. UDP-N-acetylenolpyruvoylglucosamine reductase (EC 1.1.1.158), encoded by WP_000149796.1 or B388_RS0122135.
- L-alanine + ATP + UDP-N-acetylmuramate => ADP + proton + hydrogenphosphate + UDP-N-acetylmuramoyl-L-alanine in the cytosol. UDP-N-acetylmuramoyl-L-alanine synthetase (EC 6.3.2.8), encoded by B388_RS0100615 or (WP_000167223.1 or WP_000919233.1).
- ATP + D-Glutamate + UDP-N-acetylmuramoyl-L-alanine => ADP + proton + hydrogenphosphate + UDP-N-acetylmuramoyl-L-alanyl-D-glutamate in the cytosol. UDP-N-acetylmuramoyl-L-alanyl-D-glutamate synthetase (EC 6.3.2.9), encoded by B388_RS0100630.
- ATP + L-lysine + UDP-N-acetylmuramoyl-L-alanyl-D-glutamate <=> ADP + proton + hydrogenphosphate + UDP-N-acetylmuramoyl-L-alanyl-alpha-D-glutamyl-L-lysine in the cytosol. UDP-N-acetylmuramoyl-L-alanyl-D-glutamate:L-lysine ligase, encoded by B388_RS0106185 or WP_001531806.1.
- meso-2,6-Diaminoheptanedioate + ATP + UDP-N-acetylmuramoyl-L-alanyl-D-glutamate => ADP + proton + hydrogenphosphate + UDP-N-acetylmuramoyl-L-alanyl-D-gamma-glutamyl-meso-2,6-diaminopimelate in the cytosol. UDP-N-acetylmuramoyl-L-alanyl-D-glutamyl-meso-2,6-diaminopimelate synthetase (EC 6.3.2.13), encoded by B388_RS0100645.
- D-Alanyl-D-alanine + ATP + UDP-N-acetylmuramoyl-L-alanyl-D-gamma-glutamyl-meso-2,6-diaminopimelate => ADP + proton + hydrogenphosphate + UDP-N-acetylmuramoyl-L-alanyl-D-glutamyl-meso-2,6-diaminopimeloyl-D-alanyl-D-alanine in the cytosol. UDP-N-acetylmuramoyl-L-alanyl-D-glutamyl-meso-2,6-diaminopimeloyl-D-alanyl-D-alanine synthetase (EC 6.3.2.15), no gene assigned.
- Undecaprenyl phosphate + UDP-N-acetylmuramoyl-L-alanyl-D-glutamyl-meso-2,6-diaminopimeloyl-D-alanyl-D-alanine => Undecaprenyl-diphospho-N-acetylmuramoyl-L-alanyl-D-glutamyl-meso-2,6-diaminopimeloyl-D-alanyl-D-alanine + UMP in the cytosol. phospho-N-acetylmuramoyl-pentapeptide-transferase (meso-2,6-diaminopimelate) (EC 2.7.8.13), encoded by B388_RS0100635 or WP_000964138.1.
- UDP-N-acetyl-alpha-D-glucosamine(2-) + Undecaprenyl-diphospho-N-acetylmuramoyl-L-alanyl-D-glutamyl-meso-2,6-diaminopimeloyl-D-alanyl-D-alanine => proton + Undecaprenyl-diphospho-N-acetylmuramoyl-(N-acetylglucosamine)-L-ala-D-glu-meso-2,6-diaminopimeloyl-D-ala-D-ala + UDP in the cytosol. UDP-N-acetylglucosamine-N-acetylmuramyl-(pentapeptide)pyrophosphoryl-undecaprenol N-acetylglucosamine transferase (EC 2.4.1.227), encoded by B388_RS0100620 or WP_000016611.1.
- ATP + Ammonium + Undecaprenyl-diphospho-N-acetylmuramoyl-(N-acetylglucosamine)-L-ala-D-glu-meso-2,6-diaminopimeloyl-D-ala-D-ala => ADP + proton + hydrogenphosphate + Undecaprenyl-diphospho-N-acetylmuramoyl-(N-acetylglucosamine)-L-alanyl-D-glutaminyl-meso-2,6-diaminopimeloyl-D-alanyl-D-alanine in the cytosol. glutamine synthetase (uaagmda) (EC 6.3.1.2), encoded by B388_RS0116105.
- Peptidoglycan polymer (n-1 subunits) + proton + Undecaprenyl-diphospho-N-acetylmuramoyl-(N-acetylglucosamine)-L-ala-D-glu-meso-2,6-diaminopimeloyl-D-ala-D-ala => Peptidoglycan polymer (n subunits) + Carbon dioxide + Undecaprenyl diphosphate in the cytosol. Peptidoglycan subunit synthesis, encoded by B388_RS0100260 or B388_RS0121530.
- Water + Undecaprenyl diphosphate => proton + hydrogenphosphate + Undecaprenyl phosphate in the cytosol. undecaprenyl-diphosphatase (EC 3.6.1.27), encoded by B388_RS0107000 or WP_001531378.1 or WP_001281933.1.
- UDP-N-acetyl-alpha-D-glucosamine(2-) + Undecaprenyl phosphate => UMP + Undecaprenyl diphospho N-acetyl-glucosamine in the cytosol. UDP-N-acetylglucosamine:undecaprenylphosphate N-acetylglucosamine -1-phosphate transferase (EC 2.7.8.33), encoded by B388_RS0119795.
- UDP-N-acetylmuramoyl-L-alanyl-gamma-D-glutamyl-L-lysyl-D-alanyl-D-alanine + Undecaprenyl phosphate => Undecaprenyl-diphospho-N-acetylmuramoyl-L-alanyl-gamma-D-glutamyl-L-lysyl-D-alanyl-D-alanine + UMP in the cytosol. phospho-N-acetylmuramoyl-pentapeptide-transferase (gamma-glutamate) (EC 2.7.8.13), encoded by WP_000964138.1 or B388_RS0100635.
- Undecaprenyl-diphospho-N-acetylmuramoyl-L-alanyl-gamma-D-glutamyl-L-lysyl-D-alanyl-D-alanine + UDP-N-acetyl-alpha-D-glucosamine(2-) => proton + Undecaprenyl-diphospho-N-acetylmuramoyl-(N-acetylglucosamine)-L-alanyl-gamma-D-glutamyl-L-lysyl-D-alanyl-D-alanine + UDP in the cytosol. UDP-N-acetylglucosamine-N-acetylmuramyl-(pentapeptide)pyrophosphoryl-undecaprenol N-acetylglucosamine transferase (EC 2.4.1.227), encoded by B388_RS0100620 or WP_000016611.1.
- ATP + Ammonium + Undecaprenyl-diphospho-N-acetylmuramoyl-(N-acetylglucosamine)-L-alanyl-gamma-D-glutamyl-L-lysyl-D-alanyl-D-alanine => ADP + proton + hydrogenphosphate + Undecaprenyl-diphospho-N-acetylmuramoyl-(N-acetylglucosamine)-L-alanyl-D-isoglutaminyl-L-lysyl-D-alanyl-D-alanine in the cytosol. glutamine synthetase (uaaGgla) (EC 6.3.1.2), encoded by B388_RS0116105.
- Farnesyl diphosphate + 8 Isopentenyl diphosphate => 8 Diphosphate + Undecaprenyl diphosphate in the cytosol. Undecaprenyl diphosphate synthase (EC 2.5.1.31), encoded by B388_RS0100105.
- 2-Octaprenyl-6-methoxy-1,4-benzoquinone + S-Adenosyl-L-methionine => 2-Octaprenyl-3-methyl-6-methoxy-1,4-benzoquinone + S-Adenosyl-L-homocysteine + proton in the cytosol. URFGTT (EC 2.1.1.-), encoded by 1212559.4.3980_13.peg.